One subsystem of fbc_iIA409_20Z (mishakula-group/Dechloromonas_agitata_GSM), a genome-scale metabolic model of an organism or community that the file does not name: 21 reactions and 13 genes.
The model file names no subsystems; reactions are grouped by the subsystem or pathway that their identifiers have in BiGG, VMH, KEGG or MetaCyc, so a group may be only a fragment of its pathway.

reaction | equation | compartment | EC | gene rule | PMID
adenylate kinase | AMP + ATP => 2 ADP | cytosol | 2.7.4.3 | MEALZ_3530 | -
adenosine kinase | adenosine + ATP => ADP + AMP + H+ | cytosol | 2.7.1.20, 2.7.1.74 | - | -
adenine phosphoribosyltransferase | adenine + 5-phospho-alpha-D-ribose 1-diphosphate => AMP + diphosphate | cytosol | 2.4.2.7, 2.4.2.8 | MEALZ_3092 | -
cytidylate kinase (cmp) | ATP + CMP <=> ADP + CDP | cytosol | 2.7.4.14, 2.7.4.25 | MEALZ_2494 | -
nucleoside-diphosphate kinase (atp:cdp) | ATP + CDP <=> ADP + CTP | cytosol | 2.7.4.6 | MEALZ_0500 | -
ribonucleoside-diphosphate reductase (cdp) | CDP + a reduced thioredoxin => dCDP + H2O + an oxidized thioredoxin | cytosol | 1.17.4.1 | MEALZ_0300 | -
nucleoside-diphosphate kinase (atp:dcdp) | ATP + dCDP => ADP + dCTP | cytosol | 2.7.4.6 | MEALZ_0500 | -
dctp deaminase | dCTP + H2O => dUTP + ammonia | cytosol | 3.5.4.13 | MEALZ_3762 | -
dutp diphosphatase | dUTP + H2O => dUMP + H+ + diphosphate | cytosol | 3.6.1.-, 3.6.1.23, 3.6.1.9 | MEALZ_0131 | -
thymidylate synthase | dUMP + 5,10-methylenetetrahydrofolate => 7,8-dihydrofolate + dTMP | cytosol | 2.1.1.45 | MEALZ_0019 | -
dtmp kinase | ATP + dTMP => ADP + dTDP | cytosol | 2.7.4.12, 2.7.4.13, 2.7.4.9 | MEALZ_2022 | -
nucleoside-diphosphate kinase (atp:dtdp) | ATP + dTDP => ADP + dTTP | cytosol | 2.7.4.6 | MEALZ_0500 | -
guanylate kinase (gmp:atp) | ATP + GMP => ADP + GDP | cytosol | 2.7.4.8 | MEALZ_0371 | -
nucleoside-diphosphate kinase (atp:gdp) | ATP + GDP => ADP + GTP | cytosol | 2.7.4.6 | MEALZ_0500 | -
nucleoside-diphosphate kinase (atp:udp) | ATP + UDP <=> ADP + UTP | cytosol | 2.7.4.6 | MEALZ_0500 | -
nicotinate-nucleotide adenylyltransferase | ATP + beta-nicotinate D-ribonucleotide + H+ => nicotinate adenine dinucleotide + diphosphate | cytosol | 2.7.7.1, 2.7.7.18 | MEALZ_1846 | -
ribonucleoside-diphosphate reductase (adp) | ADP + a reduced thioredoxin => dADP + H2O + an oxidized thioredoxin | cytosol | 1.17.4.1 | MEALZ_0300 | -
nucleoside-diphosphate kinase (atp:dadp) | ATP + dADP => ADP + dATP | cytosol | 2.7.4.6 | MEALZ_0500 | -
ribonucleoside-diphosphate reductase (gdp) | GDP + a reduced thioredoxin => dGDP + H2O + an oxidized thioredoxin | cytosol | 1.17.4.1 | MEALZ_0300 | -
nucleoside-diphosphate kinase (atp:dgdp) | ATP + dGDP => ADP + dGTP | cytosol | 2.7.4.6 | MEALZ_0500 | -
ump kinase | ATP + UMP <=> ADP + UDP | cytosol | 2.7.4.14, 2.7.4.22, 2.7.4.4 | MEALZ_2494 or MEALZ_2241 or MEALZ_2960 | -

Subsystem: Nucleotide Salvage Pathway